One subsystem of 1262828.0 (lanl/friendlyNets), a genome-scale metabolic model of Clostridium sp. CAG:62: 15 reactions and 12 genes.
The model file names no subsystems; reactions are grouped by the subsystem or pathway that their identifiers have in BiGG, VMH, KEGG or MetaCyc, so a group may be only a fragment of its pathway.

- N-Ribosylnicotinamide + Phosphate <-> H+ + Nicotinamide + Ribose 1-phosphate in the cytosol. N-Ribosylnicotinamide:orthophosphate ribosyltransferase (EC 2.4.2.1), encoded by CDD74763.1.
- Nicotinamide + H2O -> Niacin + NH3 in the cytosol. Nicotinamide amidohydrolase (EC 3.5.1.19, 3.5.1.4), encoded by CDD73851.1.
- H2O + ATP + PRPP + Niacin -> ADP + Phosphate + PPi + H+ + Nicotinate ribonucleotide in the cytosol. nicotinic acid mononucleotide pyrophosphorylase (EC 2.4.2.11, 6.3.4.21), encoded by CDD74711.1.
- Nicotinate ribonucleotide + H2O -> Nicotinate D-ribonucleoside + Phosphate in the cytosol. Nicotinate D-ribonucleotide phosphohydrolase (EC 3.1.3.5), encoded by CDD75459.1.
- Phosphate + Nicotinate D-ribonucleoside <-> H+ + Niacin + Ribose 1-phosphate in the cytosol. Nicotinate D-ribonucleoside:orthophosphate ribosyltransferase (EC 2.4.2.1), encoded by CDD74763.1.
- PPi + Nicotinate ribonucleotide <-> PRPP + Niacin in the cytosol. Nicotinate D-ribonucleotide:diphosphate phosphoribosyltransferase (EC 2.4.2.11), encoded by CDD74711.1.
- H+ + PRPP + Quinolinate -> CO2 + PPi + Nicotinate ribonucleotide in the cytosol. Nicotinate-nucleotide:pyrophosphate phosphoribosyltransferase (carboxylating) (EC 2.4.2.19), encoded by CDD74199.1.
- H2O + Nicotinamide ribonucleotide <-> NH3 + Nicotinate ribonucleotide in the cytosol. Nicotinamide-D-ribonucleotide amidohydrolase (EC 3.5.1.42), encoded by CDD74862.1.
- ATP + Nicotinate ribonucleotide <-> Deamido-NAD + PPi in the cytosol. ATP:nicotinamide-nucleotide adenylyltransferase (EC 2.7.7.1, 2.7.7.18), encoded by CDD74798.1.
- ATP + NH3 + Deamido-NAD -> NAD + PPi + AMP + 2 H+ in the cytosol. deamido-NAD+:ammonia ligase (AMP-forming) (EC 6.3.1.5, 6.3.5.1), encoded by CDD73219.1.
- H2O + NAD -> AMP + 2 H+ + Nicotinamide ribonucleotide in the cytosol. NAD+ phosphohydrolase (EC 3.6.1.22, 3.6.1.9), encoded by CDD73496.1.
- ATP + Nicotinamide ribonucleotide -> NAD + PPi in the cytosol. ATP:nicotinamide-nucleotide adenylyltransferase (EC 2.7.7.1, 2.7.7.18), encoded by CDD74798.1.
- ATP + NAD -> NADP + ADP + H+ in the cytosol. ATP:NAD+ 2'-phosphotransferase (EC 2.7.1.23), encoded by CDD73094.1.
- O2 + L-Aspartate -> H2O2 + H+ + Iminoaspartate in the cytosol. L-aspartate:oxygen oxidoreductase (EC 1.4.3.16), encoded by CDD74198.1.
- Glycerone-phosphate + Iminoaspartate -> Quinolinate + 2 H2O + Phosphate in the cytosol. glycerone phosphate:iminosuccinate alkyltransferase (cyclizing) (EC 2.5.1.72), encoded by CDD74197.1.

Genes: CDD74197.1, CDD75459.1, CDD74862.1, CDD74199.1, CDD73851.1, CDD74798.1, CDD74763.1, CDD74711.1, CDD73496.1, CDD73094.1, CDD74198.1, CDD73219.1

Subsystem: Nicotinate and nicotinamide metabolism